The Consensus Genome-Scale Metabolic Model of Yeast (hongzhonglu/digital_cell_course): Riboflavin metabolism
Organism: Saccharomyces cerevisiae S288C
12 reactions and 9 genes.

- D-ribulose 5-phosphate → 2-hydroxy-3-oxobutyl phosphate + formate + H+ in the cytoplasm. 3,4-dihydroxy-2-butanone-4-phosphate synthase (EC 4.1.99.12), encoded by RIB3. PMID 12595523.
- 2-hydroxy-3-oxobutyl phosphate + 5-amino-6-(D-ribitylamino)uracil → 6,7-dimethyl-8-(1-D-ribityl)lumazine + H+ + 2 H2O + phosphate in the cytoplasm. riboflavin synthase (EC 2.5.1.78), encoded by RIB4. model.S(601,738) curated (PR #222)
- 2 6,7-dimethyl-8-(1-D-ribityl)lumazine + H+ → 5-amino-6-(D-ribitylamino)uracil + riboflavin in the cytoplasm. riboflavin synthase (EC 2.5.1.9), encoded by RIB5. model.S(601,739) curated (PR #222)
- ATP + riboflavin → ADP + FMN + H+ in the cytoplasm. riboflavin kinase (EC 2.7.1.26), encoded by FMN1.
- ATP + FMN + H+ → diphosphate + FAD in the cytoplasm. FMN adenylyltransferase (EC 2.7.7.2), encoded by FAD1.
- FMN + H2O ⇌ phosphate + riboflavin in the cytoplasm. riboflavin-5-phosphate phosphohydrolase (EC 3.1.3.2), encoded by DIA3. added after new annotation (PR #142)
- GTP + 3 H2O → 2,5-diamino-4-hydroxy-6-(5-phosphoribosylamino)pyrimidine + diphosphate + formate + 2 H+ in the cytoplasm. GTP cyclohydrolase II (EC 3.5.4.25), encoded by RIB1.
- 2,5-diamino-4-hydroxy-6-(5-phosphoribosylamino)pyrimidine + H+ + NADPH → 2,5-diamino-6-(5-phosphono)ribitylamino-4(3H)-pyrimidinone + NADP(+) in the cytoplasm. 2,5-diamino-6-ribosylamino-4(3H)-pyrimidinone 5'-phosphate reductase (NADPH) (EC 1.1.1.302), encoded by RIB7. PMID 9068650.
- 2,5-diamino-6-(5-phosphono)ribitylamino-4(3H)-pyrimidinone + H+ + H2O → 5-amino-6-(5-phosphoribitylamino)uracil + ammonium in the cytoplasm. 2,5-diamino-6-ribitylamino-4(3H)-pyrimidinone 5'-phosphate deaminase (EC 3.5.4.26, 5.4.99.28), encoded by RIB2. PMID 9068650. KEGG ID curated (PR #220)
- 5-amino-6-(5-phosphoribitylamino)uracil + H2O → 5-amino-6-(D-ribitylamino)uracil + phosphate in the cytoplasm. pyrimidine phosphatase, no gene assigned.
- ATP + riboflavin → ADP + FMN + H+ in the mitochondrion. riboflavin kinase (EC 2.7.1.26), encoded by FMN1.
- ATP + FMN + H+ → diphosphate + FAD in the mitochondrion. FMN adenylyltransferase, encoded by FAD1.